Path2Models BMID000000141162: Carbon fixation pathways in prokaryotes
Organism: Pseudomonas aeruginosa (strain PA7)
30 reactions and 101 genes.
The model assigns no subsystems; reactions are grouped by the KEGG pathway of their KEGG reaction, so a group may be only a fragment of its pathway. Arrows are two-way because the pipeline did not curate directions.

1. Succinate:CoA ligase (ADP-forming) (MNXR4958_i), EC 6.2.1.4, 6.2.1.5
   ADP + phosphate + succinyl-CoA(5-) ⇌ CoA + succinate(2-) + ATP  (intracellular)
   Genes: PSPA7_3685 or PSPA7_3686

2. Succinate:(acceptor) oxidoreductase (MNXR55430_i), EC 1.3.5.1, 1.3.99.1
   H(+) + succinate(2-) + FAD ⇌ H(+) + FADH2 + fumarate(2-)  (intracellular)
   Genes: PSPA7_3690 or PSPA7_3691 or PSPA7_3692 or PSPA7_3693

3. (S)-malate hydro-lyase (fumarate-forming) (MNXR2338_i), EC 4.2.1.2
   H2O + fumarate(2-) ⇌ (S)-malate  (intracellular)
   Genes: PSPA7_4665 or PSPA7_4902 or PSPA7_5084 or MetaCyc_GHMY_4901_MONOMER or MetaCyc_GHMY_5083_MONOMER or MetaCyc_GHMY_4665_MONOMER

4. succinyl-CoA:malate CoA-transferase (MNXR14596_i), EC 2.8.3.-
   succinyl-CoA(5-) + (S)-malate ⇌ (S)-malyl-CoA + succinate(2-)  (intracellular)
   Genes: PSPA7_3685 or PSPA7_3686

5. (S)-malate:NAD+ oxidoreductase (MNXR3464_i), EC 1.1.1.299, 1.1.1.37, 1.1.1.38
   H(+) + NADH(2-) + oxaloacetate ⇌ NAD(+) + (S)-malate  (intracellular)
   Genes: MetaCyc_GHMY_4140_MONOMER

6. (S)-3-Hydroxybutanoyl-CoA:NAD+ oxidoreductase (MNXR2899_i), EC 1.1.1.157, 1.1.1.211, 1.1.1.35
   H(+) + NADH(2-) + acetoacetyl-CoA(4-) ⇌ (S)-3-hydroxybutanoyl-CoA(4-) + NAD(+)  (intracellular)
   Genes: PSPA7_2145 or PSPA7_3568 or PSPA7_1552 or PSPA7_3645 or PSPA7_6172

7. (S)-3-Hydroxybutanoyl-CoA hydro-lyase (MNXR1863_i), EC 4.2.1.-, 4.2.1.116, 4.2.1.17, 4.2.1.55
   H2O + crotonoyl-CoA(4-) ⇌ (S)-3-hydroxybutanoyl-CoA(4-)  (intracellular)
   Genes: PSPA7_1700 or PSPA7_2145 or PSPA7_3475 or PSPA7_3560 or PSPA7_3568 or PSPA7_4005 or MetaCyc_GHMY_1551_MONOMER or MetaCyc_GHMY_1700_MONOMER or MetaCyc_GHMY_2264_MONOMER or MetaCyc_GHMY_2314_MONOMER or MetaCyc_GHMY_3475_MONOMER or MetaCyc_GHMY_3560_MONOMER or MetaCyc_GHMY_3644_MONOMER or MetaCyc_GHMY_4005_MONOMER or MetaCyc_GHMY_4362_MONOMER or MetaCyc_GHMY_4774_MONOMER or MetaCyc_GHMY_4775_MONOMER or MetaCyc_GHMY_4898_MONOMER or MetaCyc_GHMY_5712_MONOMER

8. 5-methyltetrahydrofolate:NAD+ oxidoreductase (MNXR3644_i), EC 1.5.1.20
   H(+) + NADH(2-) + (6R)-5,10-methylenetetrahydrofolate ⇌ 5-methyltetrahydrofolate(2-) + NAD(+)  (intracellular)
   Genes: PSPA7_0530 or MetaCyc_GHMY_530_MONOMER

9. isocitrate hydro-lyase (cis-aconitate-forming) (MNXR30609_i), EC 4.2.1.3
   H2O + cis-aconitate(3-) ⇌ isocitrate(3-)  (intracellular)
   Genes: PSPA7_3517 or PSPA7_3768 or PSPA7_4724

10. Isocitrate:NADP+ oxidoreductase (decarboxylating) (MNXR31729_i), EC 1.1.1.42
   CO(2) + 2-oxoglutarate + NADPH ⇌ NADP(+) + isocitrate(3-)  (intracellular)
   Genes: PSPA7_2583 or PSPA7_2584

11. 3-oxopropanoate:NADP+ oxidoreductase (CoA-malonylating) (MNXR8994_i), EC 1.2.1.-, 1.2.1.18, 1.2.1.75
   H(+) + malonyl-CoA(5-) + NADPH ⇌ CoA + 3-oxopropanoate + NADP(+)  (intracellular)
   Genes: PSPA7_0206 or PSPA7_1574 or PSPA7_4773

12. 3-hydroxypropionate:NADP+ oxidoreductase (MNXR8993_i), EC 1.1.1.-, 1.1.1.298
   H(+) + 3-oxopropanoate + NADPH ⇌ NADP(+) + 3-hydroxypropanoate  (intracellular)
   Genes: MetaCyc_GHMY_5630_MONOMER

13. 5,10-methylenetetrahydrofolate:NADP+ oxidoreductase (MNXR3642_i), EC 1.5.1.5
   (6R)-5,10-methylenetetrahydrofolate + NADP(+) ⇌ (6R)-5,10-methenyltetrahydrofolate + NADPH  (intracellular)
   Genes: PSPA7_3507 or MetaCyc_GHMY_3507_MONOMER

14. 5,10-Methenyltetrahydrofolate 5-hydrolase (decyclizing) (MNXR3641_i), EC 3.5.4.9, 6.3.4.3
   H2O + (6R)-5,10-methenyltetrahydrofolate ⇌ H(+) + 10-formyltetrahydrofolate(2-)  (intracellular)
   Genes: PSPA7_3507 or MetaCyc_GHMY_3507_MONOMER

15. Formate:tetrahydrofolate ligase (ADP-forming) (MNXR2319_i), EC 3.5.4.9, 6.3.4.3
   ATP + formate + (6S)-5,6,7,8-tetrahydrofolate ⇌ 10-formyltetrahydrofolate(2-) + ADP + phosphate  (intracellular)
   Genes: PSPA7_1367 or PSPA7_4565 or PSPA7_5574

16. formate:NADP+ oxidoreductase (MNXR6148_i), EC 1.2.1.2, 1.2.1.43
   formate + NADP(+) ⇌ CO(2) + NADPH  (intracellular)
   Genes: PSPA7_5529 or PSPA7_5530 or PSPA7_5531 or PSPA7_5532

17. phosphate:oxaloacetate carboxy-lyase (adding phosphate;phosphoenolpyruvate-forming) (MNXR4381_i), EC 4.1.1.31
   H(+) + oxaloacetate + phosphate ⇌ CO(2) + H2O + phosphoenolpyruvate  (intracellular)
   Genes: PSPA7_1451 or PSPA7_5935

18. pyruvate:ferredoxin 2-oxidoreductase (CoA-acetylating) (MNXR56605_i), EC 1.2.7.-, 1.2.7.1
   H(+) + CO(2) + reduced ferredoxin + acetyl-CoA(4-) ⇌ CoA + oxidized ferredoxin + pyruvate  (intracellular)
   Genes: PSPA7_0935 or PSPA7_0936 or PSPA7_0937 or PSPA7_1709 or PSPA7_1710 or PSPA7_1711 or PSPA7_2991 or PSPA7_3687 or PSPA7_5751 or PSPA7_5752

19. 2-oxoglutarate:ferredoxin oxidoreductase (decarboxylating) (MNXR3972_i), EC 1.2.7.3
   2 H(+) + CO(2) + 2 reduced ferredoxin + succinyl-CoA(5-) ⇌ CoA + 2 oxidized ferredoxin + 2-oxoglutarate  (intracellular)
   Genes: PSPA7_2991 or PSPA7_3687 or PSPA7_3688 or PSPA7_3689

20. Pyruvate:carbon-dioxide ligase (ADP-forming) (MNXR4112_i), EC 6.4.1.1
   pyruvate + ATP + bicarbonate ⇌ H(+) + oxaloacetate + ADP + phosphate  (intracellular)
   Genes: PSPA7_6223 or PSPA7_6224

21. acetyl-CoA:oxaloacetate C-acetyltransferase [(pro-S)-carboxymethyl-forming, ADP-phosphorylating] (MNXR389_i), EC 2.3.3.8, 4.1.3.6
   CoA + citrate + ATP ⇌ acetyl-CoA(4-) + oxaloacetate + ADP + phosphate  (intracellular)
   Genes: PSPA7_3694 or PSPA7_4631

22. Acetate:CoA ligase (AMP-forming) (MNXR453_i), EC 6.2.1.1
   diphosphate(3-) + AMP + acetyl-CoA(4-) ⇌ CoA + acetate + ATP  (intracellular)
   Genes: PSPA7_2681 or PSPA7_4627 or PSPA7_5450 or MetaCyc_GHMY_1576_MONOMER or MetaCyc_GHMY_4627_MONOMER or MetaCyc_GHMY_5449_MONOMER

23. ATP:acetate phosphotransferase (MNXR390_i), EC 2.7.2.1, 2.7.2.15
   acetyl phosphate(2-) + ADP ⇌ acetate + ATP  (intracellular)
   Genes: PSPA7_4684 or MetaCyc_GHMY_4684_MONOMER

24. Acetyl-CoA:acetyl-CoA C-acetyltransferase (MNXR341_i), EC 2.3.1.16, 2.3.1.9
   CoA + acetoacetyl-CoA(4-) ⇌ 2 acetyl-CoA(4-)  (intracellular)
   Genes: PSPA7_1182 or PSPA7_1553 or PSPA7_2683 or PSPA7_3293 or PSPA7_3569 or PSPA7_5507

25. acetyl-CoA:phosphate acetyltransferase (MNXR4502_i), EC 2.3.1.8
   CoA + acetyl phosphate(2-) ⇌ acetyl-CoA(4-) + phosphate  (intracellular)
   Genes: PSPA7_4685 or MetaCyc_GHMY_4685_MONOMER

26. Acetyl-CoA:carbon-dioxide ligase (ADP-forming) (MNXR358_i), EC 6.4.1.2
   H(+) + malonyl-CoA(5-) + ADP + phosphate ⇌ acetyl-CoA(4-) + ATP + bicarbonate  (intracellular)
   Genes: PSPA7_0597 or PSPA7_1500 or PSPA7_2021 or PSPA7_5567 or PSPA7_5568

27. ATP:pyruvate,water phosphotransferase (MNXR4414_i), EC 2.7.9.2
   H2O + pyruvate + ATP ⇌ 2 H(+) + AMP + phosphoenolpyruvate + phosphate  (intracellular)
   Genes: PSPA7_3536 or PSPA7_3834 or PSPA7_4898 or MetaCyc_GHMY_3536_MONOMER

28. citrate hydro-lyase (cis-aconitate-forming) (MNXR443_i), EC 4.2.1.3, 4.2.1.4
   H2O + cis-aconitate(3-) ⇌ citrate  (intracellular)
   Genes: PSPA7_3517 or PSPA7_3768 or PSPA7_4724 or MetaCyc_GHMY_3517_MONOMER or MetaCyc_GHMY_3768_MONOMER

29. 3-Hydroxypropionyl-CoA hydro-lyase (MNXR4458_i), EC 4.2.1.116, 4.2.1.17
   H2O + acryloyl-CoA(4-) ⇌ 3-hydroxypropanoyl-CoA(4-)  (intracellular)
   Genes: PSPA7_1700 or PSPA7_2145 or PSPA7_3475 or PSPA7_3560 or PSPA7_3568 or PSPA7_4005

30. (3S)-citramalyl-CoA hydro-lyase (mesaconyl-C4-CoA-forming) (MNXR61082_i)
   (3S)-citramalyl-CoA(5-) ⇌ mesaconyl-C4-CoA + H2O  (intracellular)
   Genes: PSPA7_4636